2-Acyl-sn-glycero-3-phosphoethanolamine (N-C16:0) metabolism (SMP0680816)

Organism: Pseudomonas syringae
Category: Metabolite Pathway / Metabolic
Propagated by homology from SMP0653518

Summary:
The metabolism of 1-Acyl-sn-glycero-3-phosphoethanolamine compounds represents a tightly coordinated sequence of biosynthetic and degradative processes that connect lipid metabolism with central carbon pathways such as glycolysis. The pathway typically begins with the formation of glycerol 3-phosphate, generated through the NADPH-dependent reduction of dihydroxyacetone phosphate (DHAP) by glycerol-3-phosphate dehydrogenase, linking the lipid pathway to glycolytic intermediates. This glycerol 3-phosphate then serves as a foundational scaffold for phospholipid biosynthesis. In the first acylation step, glycerol-3-phosphate acyltransferase transfers an acyl group from a corresponding acyl-CoA (such as lauroyl-, myristoyl-, or palmitoyl-CoA) to the sn-1 position, producing a lysophosphatidic acid (LysoPA) species. A second acyl chain, typically unsaturated, is added at the sn-2 position by 1-acylglycerol-3-phosphate O-acyltransferase, forming a fully acylated phosphatidic acid (PA). This PA is then activated by CDP-diglyceride synthetase using cytidine triphosphate (CTP) to yield CDP-diacylglycerol (CDP-DG), a key intermediate in the biosynthesis of phospholipids. Through the action of phosphatidylserine synthase, L-serine is incorporated to form phosphatidylserine (PS), which is subsequently decarboxylated by phosphatidylserine decarboxylase to produce phosphatidylethanolamine (PE). This PE can then undergo N-acylation of its ethanolamine headgroup, catalyzed by phospholipase A1, which transfers an additional acyl group (often saturated) from an acyl-CoA to form 1-Acyl-sn-glycero-3-phosphoethanolamine (N-acyl-PE). At this point, the N-acyl-PE molecule may function as a membrane-associated signaling or structural lipid. However, it can also be routed back into central metabolism. Glycerophosphoryl diester phosphodiesterase hydrolyzes the compound to yield 1-acyl-sn-glycerol 3-phosphate, ethanolamine, and a proton. The liberated ethanolamine is further catabolized by ethanolamine ammonia-lyase, which converts it into acetaldehyde and ammonia. Acetaldehyde is then oxidized by acetaldehyde dehydrogenase in the presence of NAD⁺ and Coenzyme A to form acetyl-CoA, a core metabolic intermediate that feeds directly into the TCA cycle or glycolysis via the acetyl-CoA.